Pyruvate metabolism - Candidatus Portiera aleyrodidarum TV
KEGG pathway pld00620
Organism: Candidatus Portiera aleyrodidarum TV (Prokaryotes > Bacteria > other Gammaproteobacteria > Portiera)
The steps and any description are KEGG's general ones. This genome's genes are matched to them by orthology.
Class: Metabolism > Carbohydrate metabolism

[Pyruvate oxidation, pyruvate => acetyl-CoA (module M00307, complete in this genome)]
(1) Pyruvate + Thiamin diphosphate => 2-(alpha-Hydroxyethyl)thiamine diphosphate. Pyruvate + Thiamin diphosphate <=> 2-(alpha-Hydroxyethyl)thiamine diphosphate + CO2 (R00014, EC 1.2.4.1). Catalysed by pyruvate dehydrogenase E1 component: aceE (PalTV_168).
(2) 2-(alpha-Hydroxyethyl)thiamine diphosphate + Enzyme N6-(lipoyl)lysine <=> [Dihydrolipoyllysine-residue acetyltransferase] S-acetyldihydrolipoyllysine + Thiamin diphosphate (R03270, EC 1.2.4.1). Catalysed by pyruvate dehydrogenase E1 component: aceE.
(3) [Dihydrolipoyllysine-residue acetyltransferase] S-acetyldihydrolipoyllysine <=> Acetyl-CoA + Enzyme N6-(dihydrolipoyl)lysine. Acetyl-CoA + Enzyme N6-(dihydrolipoyl)lysine <=> CoA + [Dihydrolipoyllysine-residue acetyltransferase] S-acetyldihydrolipoyllysine (R02569, EC 2.3.1.12). Catalysed by pyruvate dehydrogenase E2 component (dihydrolipoyllysine-residue acetyltransferase): aceF (PalTV_167).
  Alternative to steps 1-3: Pyruvate => Acetyl-CoA. Pyruvate + CoA + NAD+ <=> Acetyl-CoA + CO2 + NADH + H+ (R00209, EC 1.2.1.104). Catalysed by pyruvate dehydrogenase E1 component: aceE; dihydrolipoyl dehydrogenase: lpd (PalTV_075); pyruvate dehydrogenase E2 component (dihydrolipoyllysine-residue acetyltransferase): aceF.
(4) Enzyme N6-(dihydrolipoyl)lysine <=> Enzyme N6-(lipoyl)lysine. Enzyme N6-(dihydrolipoyl)lysine + NAD+ <=> Enzyme N6-(lipoyl)lysine + NADH + H+ (R07618, EC 1.8.1.4). Catalysed by dihydrolipoyl dehydrogenase: lpd.

[Further reactions]
  Acetyl-CoA => alpha-Isopropylmalate. alpha-Isopropylmalate + CoA <=> Acetyl-CoA + 3-Methyl-2-oxobutanoic acid + H2O (R01213, EC 2.3.3.13). Catalysed by 2-isopropylmalate synthase: leuA (PalTV_040).

[Modules complete in this genome]
  Pyruvate oxidation, pyruvate => acetyl-CoA (M00307)
